Streptomycin biosynthesis in Lactiplantibacillus plantarum
Subsystem of Lactobacillus plantarum strain NCU116 (Tjmoutinho/Lactobacillus), a genome-scale metabolic model of Lactiplantibacillus plantarum. It holds 8 reactions and 9 genes.
The model file names no subsystems; reactions are grouped by the subsystem or pathway that their identifiers have in BiGG, VMH, KEGG or MetaCyc, so a group may be only a fragment of its pathway.

1. dTTP:alpha-D-glucose-1-phosphate thymidylyltransferase, EC 2.7.7.24
   Glucose-1-phosphate + TTP ⇌ PPi + dTDPglucose  (cytosol)
   Genes: 1590_._269_._peg_._155

2. dTDPglucose 4,6-hydro-lyase, EC 4.2.1.46
   dTDPglucose → H2O + dTDP-4-oxo-6-deoxy-D-glucose  (cytosol)
   Genes: 1590_._269_._peg_._153

3. dTDP-4-dehydro-6-deoxy-D-glucose 3,5-epimerase, EC 5.1.3.13
   dTDP-4-oxo-6-deoxy-D-glucose ⇌ dTDP-4-oxo-L-rhamnose  (cytosol)
   Genes: 1590_._269_._peg_._154

4. dTDP-6-deoxy-L-mannose:NADP+ 4-oxidoreductase, EC 1.1.1.133
   NADP + dTDP-rhamnose ⇌ NADPH + H+ + dTDP-4-oxo-L-rhamnose  (cytosol)
   Genes: 1590_._269_._peg_._152 or 1590_._269_._peg_._152

5. 1D-myo-Inositol 3-phosphate phosphohydrolase, EC 3.1.3.25
   H2O + Inositol 3-phosphate → Phosphate + L-Inositol  (cytosol)
   Genes: 1590_._269_._peg_._2406

6. myo-Inositol:NAD+ 2-oxidoreductase, EC 1.1.1.18
   NAD + L-Inositol ⇌ NADH + H+ + 2-Inosose  (cytosol)
   Genes: 1590_._269_._peg_._1197

7. ATP:streptomycin 6-phosphotransferase, EC 2.7.1.72
   ATP + Streptomycin ⇌ ADP + Streptomycin 6-phosphate  (cytosol)
   Genes: 1590_._269_._peg_._318 or 1590_._269_._peg_._43

8. ATP:D-glucose 6-phosphotransferase, EC 2.7.1.1, 2.7.1.2
   ATP + D-Glucose ⇌ ADP + H+ + D-glucose-6-phosphate  (cytosol)
   Genes: 1590_._269_._peg_._2965

Genes: 1590_._269_._peg_._154, 1590_._269_._peg_._153, 1590_._269_._peg_._1197, 1590_._269_._peg_._155, 1590_._269_._peg_._2406, 1590_._269_._peg_._318, 1590_._269_._peg_._43, 1590_._269_._peg_._2965, 1590_._269_._peg_._152